407148.6 (emmamglass/Bacterial_Pathogens_GENRE_Database): Valine, leucine and isoleucine biosynthesis
Organism: Campylobacter jejuni subsp. jejuni 81116
16 reactions and 9 genes.
The model file names no subsystems; reactions are grouped by the subsystem or pathway that their identifiers have in BiGG, VMH, KEGG or MetaCyc, so a group may be only a fragment of its pathway.
Identifiers like cju:C8J_1623 are KEGG genes, often of other species, which seem to stand in for this genome's matching genes.

1. (R)-2-Methylmalate Hydro-Lyase (rxn32196_c), EC 4.2.1.35
   D-Citramalate <-> H2O + Citraconate  (cytosol)
   Genes: cju:C8J_1623 or cje:Cj1716c

2. 2-methylmaleate hydratase (rxn33387_c)
   Citraconate + H2O <-> D-erythro-3-Methylmalate  (cytosol)
   Genes: cju:C8J_1623 or cje:Cj1716c

3. (2R,3S)-3-methylmalate:NAD+ oxidoreductase (rxn32091_c), EC 1.1.1.85
   NAD + D-erythro-3-Methylmalate -> NADH + CO2 + 2-Oxobutyrate  (cytosol)
   Genes: cju:C8J_1624

4. Acetolactate Synthase (rxn27667_c), EC 2.2.1.6
   Pyruvate + H+ + 2-Oxobutyrate <-> CO2 + 2-Aceto-2-hydroxybutanoate  (cytosol)
   Genes: cju:C8J_0536 or cje:Cj0575

5. (S)-2-Aceto-2-hydroxybutanoate:NADP+ oxidoreductase (isomerizing) (rxn32798_c), EC 1.1.1.86, 5.4.99.3
   2-Aceto-2-hydroxybutanoate <-> (R)-3-Hydroxy-3-methyl-2-oxopentanoate  (cytosol)
   Genes: cju:C8J_0591

6. (R)-2,3-Dihydroxy-3-methylpentanoate:NADP+ oxidoreductase (rxn31982_c), EC 1.1.1.86
   2,3-Dihydroxy-3-methylvalerate + NADP <-> NADPH + H+ + (R)-3-Hydroxy-3-methyl-2-oxopentanoate  (cytosol)
   Genes: cju:C8J_0591

7. Isopropylmalate Isomerase (rxn33015_c), EC 4.2.1.33
   3-Isopropylmalate <-> H2O + 2-Isopropylmaleate  (cytosol)
   Genes: cju:C8J_1623 or cje:Cj1716c

8. Isopropylmalate Isomerase (rxn27543_c), EC 4.2.1.33
   2-Isopropylmalate <-> 2-Isopropylmaleate + H2O  (cytosol)
   Genes: cju:C8J_1623 or cje:Cj1716c

9. (S)-2-acetolactate pyruvate-lyase (carboxylating) (rxn30334_c), EC 2.2.1.6, 4.1.3.18
   2 Pyruvate + H+ -> CO2 + (2S)-2-hydroxy-2-methyl-3-oxobutanoate  (cytosol)
   Genes: cju:C8J_0536 or cje:Cj0575

10. (R)-2,3-Dihydroxy-3-methylbutanoate:NADP+ oxidoreductase (isomerizing) (rxn35351_c), EC 1.1.1.86
   NADPH + H+ + (2S)-2-hydroxy-2-methyl-3-oxobutanoate <-> (2R)-2,3-dihydroxy-3-methylbutanoate + NADP  (cytosol)
   Genes: cju:C8J_0591

11. (R)-2,3-Dihydroxy-3-methylbutanoate hydro-lyase (rxn35527_c), EC 4.2.1.9
   (2R)-2,3-dihydroxy-3-methylbutanoate -> H2O + 3-Methyl-2-oxobutanoate  (cytosol)
   Genes: cju:C8J_0012

12. 2-Isopropylmalate Synthase (rxn30151_c), EC 2.3.3.13, 4.1.3.12
   H2O + Acetyl-CoA + 3-Methyl-2-oxobutanoate -> CoA + H+ + 2-Isopropylmalate  (cytosol)
   Genes: cju:C8J_1625 or cju:C8J_0505

13. (S)-2-Acetolactate methylmutase (rxn32500_c), EC 1.1.1.86, 5.4.99.3
   (2S)-2-hydroxy-2-methyl-3-oxobutanoate <-> 2-Oxo-3-hydroxyisovalerate  (cytosol)
   Genes: cju:C8J_0591

14. (R)-2,3-Dihydroxy-3-methylbutanoate:NADP+ oxidoreductase (rxn31783_c), EC 1.1.1.86
   NADP + 2,3-Dihydroxy-isovalerate <-> NADPH + H+ + 2-Oxo-3-hydroxyisovalerate  (cytosol)
   Genes: cju:C8J_0591

15. Dihydroxy-Acid Dehydratase (rxn27818_c), EC 4.2.1.9
   2,3-Dihydroxy-3-methylvalerate -> H2O + 3MOP  (cytosol)
   Genes: cju:C8J_0012

16. (2R,3S)-3-isopropylmalate:NAD+ oxidoreductase (rxn37956_c), EC 1.1.1.85
   NAD + 3-Isopropylmalate <-> 2-isopropyl-3-oxosuccinate + NADH + H+  (cytosol)
   Genes: cju:C8J_1624